One subsystem of 1348429.0 (lanl/friendlyNets), a genome-scale metabolic model of Effusibacillus lacus: 6 reactions and 4 genes.
The model file names no subsystems; reactions are grouped by the subsystem or pathway that their identifiers have in BiGG, VMH, KEGG or MetaCyc, so a group may be only a fragment of its pathway.

reaction | equation | compartment | EC | gene rule | PMID
sn-Glycero-3-phosphocholine glycerophosphohydrolase | Glycerophosphocholine + H2O → Choline + H+ + Glycerol-3-phosphate | cytosol | 3.1.4.2, 3.1.4.46 | WP_231705671.1 or WP_096181766.1 | -
sn-Glycerol-3-phosphate:NADP+ 2-oxidoreductase | NADP + Glycerol-3-phosphate ⇌ NADPH + H+ + Glycerone-phosphate | cytosol | 1.1.1.94 | WP_096181405.1 | -
sn-Glycerol-3-phosphate:NAD+ 2-oxidoreductase | NAD + Glycerol-3-phosphate ⇌ NADH + H+ + Glycerone-phosphate | cytosol | 1.1.1.8, 1.1.1.94 | WP_096181405.1 | -
sn-Glycerol-3-phosphate:(acceptor) 2-oxidoreductase | FAD + H+ + Glycerol-3-phosphate ⇌ Glycerone-phosphate + FADH2 | cytosol | 1.1.5.3, 1.1.99.5 | WP_231705623.1 | -
CTP:sn-glycerol-3-phosphate cytidylyltransferase | CTP + Glycerol-3-phosphate → PPi + CDPglycerol | cytosol | 2.7.7.39 | - | -
sn-Glycero-3-phosphoethanolamine glycerophosphohydrolase | H2O + Glycerophosphoethanolamine → Aminoethanol + H+ + Glycerol-3-phosphate | cytosol | 3.1.4.2, 3.1.4.46 | WP_231705671.1 or WP_096181766.1 | -

Subsystem: Glycerophospholipid metabolism